. (ModelSEED/MicrobiomeNotebooks): Benzoate degradation
Organism: Bacteroides xylanisolvens
5 reactions and 1 gene.
The model file names no subsystems; reactions are grouped by the subsystem or pathway that their identifiers have in BiGG, VMH, KEGG or MetaCyc, so a group may be only a fragment of its pathway.

reaction | equation | compartment | EC | gene rule | PMID
4-Carboxymuconolactone carboxy-lyase | H+ + 4-Carboxymuconolactone -> CO2 + 3-oxoadipate-enol-lactone | cytosol | 4.1.1.44 | MCKEEP_20985 | -
dicarboxylate 3oxoacyl-coa thiolase (c7:0) | Acetyl-CoA + Glutaryl-CoA -> CoA + 3-Ketopimelyl-CoA | cytosol | 2.3.1.- | - | -
3-hydroxypimeloyl-CoA:NAD+ oxidoreductase | 3-Ketopimelyl-CoA + NADH + H+ -> 3-Hydroxypimelyl-CoA + NAD | cytosol | 1.1.1.259 | - | -
dicarboxylate enoyl-coa hydratase (c7:0) | 3-Hydroxypimelyl-CoA -> 6-Carboxyhex-2-enoyl-CoA + H2O | cytosol | 4.2.1.- | - | -
pimeloyl-CoA:NAD+ oxidoreductase | NADH + 6-Carboxyhex-2-enoyl-CoA -> NAD + Pimeloyl-CoA | cytosol | 1.3.1.62 | - | -